Butanoate metabolism in Escherichia coli O157 H7 str EC4084
Subsystem of AGORA2 Escherichia coli O157 H7 str EC4084, a genome-scale metabolic model of Escherichia coli O157 H7 str EC4084, version 2.01. It holds 8 reactions and 7 genes.

1. (S)-3-Hydroxybutanoyl-coa[c] 3-epimerase, EC 5.1.2.3
   (S)-3-hydroxybutanoyl-CoA(4-) ⇌ (R)-3-hydroxybutanoyl-CoA(4-)  (cytosol)
   Genes: EC4084_RS08510 or EC4084_RS14580

2. Acetyl-CoA:acetoacetyl-CoA transferase, reversible, EC 2.8.3.8
   Acetoacetyl-CoA + Acetate ⇌ Acetoacetate + Acetyl-CoA  (cytosol)
   Genes: EC4084_RS07745 and EC4084_RS07745

3. Acetyl-CoA:butyrate-CoA transferase, reversible, EC 2.8.3.8
   Acetate + Butanoyl-CoA ⇌ Acetyl-CoA + Butyrate  (cytosol)
   Genes: EC4084_RS07745 and EC4084_RS07745

4. glutaryl-CoA dehydrogenase, EC 1.3.8.6
   FAD + glutaryl-CoA(5-) + H+ → crotonoyl-CoA(4-) + CO2 + FADH2  (cytosol)

5. acyl-CoA dehydrogenase (butanoyl-CoA), EC 1.3.8.1
   crotonoyl-CoA(4-) + H+ + NADH ⇌ Butanoyl-CoA + NAD+  (cytosol)
   Genes: EC4084_RS14505

6. malate decarboxylating oxidoreductase (decarboxylating), EC 1.1.1.83
   D-Malate + NAD+ → CO2 + NADH + Pyruvate  (cytosol)
   Genes: EC4084_RS06260 and EC4084_RS06260

7. succinate-semialdehyde dehydrogenase (NAD), reversible, EC 1.2.1.16, 1.2.1.24
   H2O + NAD+ + Succinic semialdehyde ⇌ 2 H+ + NADH + Succinate  (cytosol)
   Genes: EC4084_RS15780

8. succinate-semialdehyde dehydrogenase (NADP), reversible, EC 1.2.1.16
   H2O + NADP+ + Succinic semialdehyde ⇌ 2 H+ + NADPH + Succinate  (cytosol)
   Genes: EC4084_RS07390